One subsystem of iYLI647 (erik40021/Modeling_iGEM), a genome-scale metabolic model of an organism or community that the file does not name: 5 reactions.

reaction | equation | compartment | EC | gene rule | PMID
mannose 1 phosphate guanylyltransferase | H + GTP + D Mannose 1 phosphate → Diphosphate + GDP D mannose | cytoplasm | 2.7.7.13 | - | -
phosphomannomutase | D Mannose 1 phosphate ⇌ D Mannose 6 phosphate | cytoplasm | 5.4.2.8 | - | -
mannose 6 phosphate isomerase | D Mannose 6 phosphate ⇌ D Fructose 6 phosphate | cytoplasm | 5.3.1.8 | - | -
6 phosphofructo 2 kinase | ATP + D Fructose 6 phosphate → H + ADP + D Fructose 2 6 bisphosphate | cytoplasm | 2.7.1.105 | - | -
fructose 1 phosphate kinase | ATP + D Fructose 1 phosphate → H + ADP + D Fructose 1 6 bisphosphate | cytoplasm | 2.7.1.56 | - | -

Subsystem: Fructose and Mannose Metabolism